One subsystem of C2R09 (sirno/niche_expansion_data), a genome-scale metabolic model of an organism or community that the file does not name: 3 reactions and 5 genes.
The model file names no subsystems; reactions are grouped by the subsystem or pathway that their identifiers have in BiGG, VMH, KEGG or MetaCyc, so a group may be only a fragment of its pathway.

- ATP + CoA + Propionate (n-C3:0) => AMP + Propanoyl-CoA + Diphosphate in the cytosol. Acetyl-CoA synthase (propionate) (EC 6.2.1.17), encoded by SEED_fig_6666666_289153_peg_2375 or SEED_fig_6666666_289153_peg_2424.
- ATP + Bicarbonate + Propanoyl-CoA => ADP + H+ + (S)-Methylmalonyl-CoA + Phosphate in the cytosol. Propionyl-CoA carboxylase (EC 6.4.1.3), encoded by SEED_fig_6666666_289153_peg_210 or SEED_fig_6666666_289153_peg_2426 or SEED_fig_6666666_289153_peg_581.
- CoA + NAD+ + (S)-Methylmalonate semialdehyde => CO2 + NADH + Propanoyl-CoA in the cytosol. (S)-Methylmalonate semialdehyde:NAD+ oxidoreductase (CoA-propanoylating) (EC 1.2.1.27), no gene assigned.

Genes: SEED_fig_6666666_289153_peg_2375, SEED_fig_6666666_289153_peg_2424, SEED_fig_6666666_289153_peg_210, SEED_fig_6666666_289153_peg_2426, SEED_fig_6666666_289153_peg_581

Subsystem: Propanoate metabolism